B_longum_subsp_longum (behzadk/ParaGEM): Alanine and Aspartate Metabolism
Organism: an organism or community that the file does not name
7 reactions and 10 genes.
The model file names no subsystems; reactions are grouped by the subsystem or pathway that their identifiers have in BiGG, VMH, KEGG or MetaCyc, so a group may be only a fragment of its pathway.

1. Alanine racemase (ALAR), EC 5.1.1.1
   L-Alanine <-> D-Alanine  (cytosol)
   Genes: DSM20219_01796

2. L-alanine transaminase (ALATA_L), EC 2.6.1.2
   2-Oxoglutarate + L-Alanine <-> L-Glutamate + Pyruvate  (cytosol)
   Genes: DSM20219_00402 or DSM20219_00749 or DSM20219_01050 or DSM20219_01954

3. Aspartate transaminase (ASPTA), EC 2.6.1.1
   2-Oxoglutarate + L-Aspartate <-> L-Glutamate + Oxaloacetate  (cytosol)
   Genes: DSM20219_00179 or DSM20219_00402 or DSM20219_01050

4. Aspartate semialdehyde dehydrogenase  irreversible (ASADi), EC 1.2.1.11
   4-Phospho-L-aspartate + H+ + NADPH -> L-Aspartate 4-semialdehyde + NADP+ + Phosphate  (cytosol)
   Genes: DSM20219_00655

5. L-asparaginase (ASNN), EC 3.5.1.38
   L-Asparagine + H2O -> L-Aspartate + Ammonium  (cytosol)
   Genes: DSM20219_01790

6. Asparagine synthase (glutamine-hydrolysing) (ASNS1), EC 6.3.5.4
   L-Aspartate + ATP + L-Glutamine + H2O -> AMP + L-Asparagine + L-Glutamate + H+ + Diphosphate  (cytosol)
   Genes: DSM20219_01768

7. L-aspartase (ASPT), EC 4.3.1.1
   L-Aspartate -> Fumarate + Ammonium  (cytosol)
   Genes: DSM20219_01196

Genes: DSM20219_01796, DSM20219_00402, DSM20219_00749, DSM20219_01050, DSM20219_01954, DSM20219_00655, DSM20219_01790, DSM20219_01768, DSM20219_01196, DSM20219_00179